Ubiquinone and other terpenoid-quinone biosynthesis in Burkholderia ubonensis MSMB22
Subsystem of KBase model GCF_000959245.1, a genome-scale metabolic model of Burkholderia ubonensis MSMB22. It holds 15 reactions and 23 genes.
The model file names no subsystems; reactions are grouped by the subsystem or pathway that their identifiers have in BiGG, VMH, KEGG or MetaCyc, so a group may be only a fragment of its pathway.

- 2-Oxoglutarate + L-Tyrosine <=> L-Glutamate + p-hydroxyphenylpyruvate in the cytosol. L-Tyrosine:2-oxoglutarate aminotransferase (EC 2.6.1.1, 2.6.1.5, 2.6.1.57), encoded by (BW23_RS31265 and BW23_RS28195 and BW23_RS28105 and BW23_RS01485 and BW23_RS10375 and BW23_RS22900 and BW23_RS01920 and BW23_RS08665 and BW23_RS29390 and BW23_RS10730) or BW23_RS28195 or (BW23_RS21565 and BW23_RS25340).
- O2 + p-hydroxyphenylpyruvate <=> CO2 + Homogentisate in the cytosol. 4-Hydroxyphenylpyruvate:oxygen oxidoreductase (hydroxylating,decarboxylating) (EC 1.13.11.27), encoded by BW23_RS22125 and BW23_RS02160 and BW23_RS09310.
- Chorismate => Pyruvate + 4-Hydroxybenzoate in the cytosol. chorismate pyruvate-lyase (4-hydroxybenzoate-forming) (EC 4.1.3.40), encoded by BW23_RS27520.
- 4-Hydroxybenzoate + Solanesyl diphosphate <=> PPi + H+ + Nonaprenyl-4-hydroxybenzoate in the cytosol. solanesyl-diphosphate:4-hydroxybenzoate nonaprenyltransferase (EC 2.5.1.39), encoded by BW23_RS19995.
- 4-Hydroxybenzoate + Farnesylfarnesylgeraniol => PPi + H+ + 3-Octaprenyl-4-hydroxybenzoate in the cytosol. all-trans-octaprenyl-diphosphate:4-hydroxybenzoate 3-octaprenyltransferase (EC 2.5.1.-, 2.5.1.39), encoded by BW23_RS19995.
- H+ + 3-Octaprenyl-4-hydroxybenzoate => CO2 + 2-Octaprenylphenol in the cytosol. 3-octaprenyl-4-hydroxybenzoate carboxy-lyase (EC 4.1.1.-), encoded by BW23_RS18915 or BW23_RS21130.
- NADPH + O2 + H+ + 2-Octaprenylphenol => H2O + NADP + 2-Octaprenyl-6-hydroxyphenol in the cytosol. rxn03394 (EC 1.14.13.-), encoded by BW23_RS25770.
- S-Adenosyl-L-methionine + 2-Octaprenyl-6-hydroxyphenol <=> S-Adenosyl-homocysteine + H+ + 2-Octaprenyl-6-methoxyphenol in the cytosol. S-adenosyl-L-methionine:3-(all-trans-octaprenyl)benzene-1,2-diol 2-O-methyltransferase (EC 2.1.1.222), encoded by BW23_RS18430.
- S-Adenosyl-L-methionine + 2-Octaprenyl-3-methyl-5-hydroxy-6-methoxy-1,4-benzoquinone <=> S-Adenosyl-homocysteine + H+ + Ubiquinone-8 in the cytosol. 3-demethylubiquinone-9 3-o-methyltransferase (EC 2.1.1.64), encoded by BW23_RS18430.
- Chorismate <=> Isochorismate in the cytosol. Chorismate hydroxymutase (EC 5.4.4.2, 5.4.99.6), encoded by BW23_RS15950.
- SHCHC => H2O + Succinylbenzoate in the cytosol. (1R,6R)-6-hydroxy-2-succinylcyclohexa-2,4-diene-1-carboxylate hydrolyase (2-succinylbenzoate-forming) (EC 4.2.1.113), no gene assigned.
- ATP + CoA + Succinylbenzoate => PPi + AMP + H+ + Succinylbenzoyl-CoA in the cytosol. O-Succinylbenzoate:CoA ligase (AMP-forming) (EC 6.2.1.26), no gene assigned.
- Succinylbenzoyl-CoA => CoA + 1-4-Dihydroxy-2-naphthoate in the cytosol. O-Succinylbenzoyl-CoA 1,4-dihydroxy-2-naphthoate-lyase (EC 4.1.3.36), no gene assigned.
- S-Adenosyl-L-methionine + 2-Octaprenyl-6-methoxy-1,4-benzoquinone => S-Adenosyl-homocysteine + H+ + 2-Octaprenyl-3-methyl-6-methoxy-1,4-benzoquinone in the cytosol. rxn03397_c0 (EC 2.1.1.201), no gene assigned.
- NADPH + O2 + H+ + 2-Octaprenyl-3-methyl-6-methoxy-1,4-benzoquinone => H2O + NADP + 2-Octaprenyl-3-methyl-5-hydroxy-6-methoxy-1,4-benzoquinone in the cytosol. 2-Octaprenyl-3-methyl-6-methoxy-1,4-benzoquinone ,NADPH2:oxygen oxidoreductase (EC 1.14.13.-), encoded by BW23_RS21060.